Organism: Saccharomyces cerevisiae S288C
Source: YMDB

## Reactions of these enzymes among the pathway's metabolites
1. PA(10:0/18:0) + Hydrogen Ion + Cytidine triphosphate => Pyrophosphate + CDP-DG(10:0/18:0); enzyme: Phosphatidate cytidylyltransferase (CDS1), Phosphatidate cytidylyltransferase, mitochondrial (TAM41)
2. CDP-DG(10:0/18:0) + Glycerol 3-phosphate => PGP(16:0/16:0) + Hydrogen Ion + Cytidine monophosphate; enzyme: CDP-diacylglycerol--glycerol-3-phosphate 3-phosphatidyltransferase (PGS1)
3. PGP(16:0/16:0) + water => phosphate + PG(16:0/16:0); enzyme: Phosphatidylglycerophosphatase GEP4, mitochondrial (GEP4)
4. PG(16:0/16:0) + CDP-DG(20:0/20:1(13Z)) => Cytidine monophosphate + Hydrogen Ion + CL(10:0/18:0/20:0/20:1(13Z)); enzyme: Cardiolipin synthase (CRD1)
5. CL(10:0/18:0/20:0/20:1(13Z)) => 1-MLCL(0:0/10:0/18:0/20:0); enzyme: Cld1p (N1P9W4)
6. 2-MLCL(10:0/18:0/20:0/0:0) => CL(10:0/18:0/20:0/20:1(13Z)); enzyme: Taz1p (N1NWI7)

## Proteins
Probable 1-acyl-sn-glycerol-3-phosphate acyltransferase (SLC1, YDL052C, P33333); Glycerol-3-phosphate O-acyltransferase 1 (GPT1, YBL011W, P32784); Glycerol-3-phosphate O-acyltransferase 2 (GPT2, YKR067W, P36148); Lysophospholipid acyltransferase (ALE1, YOR175C, Q08548); CDP-diacylglycerol--glycerol-3-phosphate 3-phosphatidyltransferase (PGS1, YCL004W, P25578); Phosphatidate cytidylyltransferase (CDS1, YBR029C, P38221); Cardiolipin synthase (CRD1, YDL142C, Q07560); Lipase 5 (TGL5, YOR081C, Q12043); Lipase 4 (TGL4, YKR089C, P36165); Phosphatidylglycerophosphatase GEP4, mitochondrial (GEP4, YHR100C, P38812); Taz1p (N1NWI7); Cld1p (N1P9W4); Mitochondrial distribution and morphology protein 35 (MDM35, YKL053C-A, O60200); Mitochondrial distribution and morphology protein 10 (MDM10, YAL010C, P18409); Maintenance of mitochondrial morphology protein 1 (MMM1, YLL006W, P41800); Mitochondrial distribution and morphology protein 34 (MDM34, YGL219C, P53083); Phosphatidate cytidylyltransferase, mitochondrial (TAM41, YGR046W, P53230); Protein UPS1, mitochondrial (UPS1, YLR193C, Q05776); Lysophosphatidic acid:oleoyl-CoA acyltransferase 1 (LOA1, YPR139C, Q06508); Mitochondrial distribution and morphology protein 12 (MDM12, YOL009C, Q92328)

## Metabolites
Coenzyme A; Glycerol 3-phosphate; Pyrophosphate; LPA(16:0/0:0); Cytidine triphosphate; Palmityl-CoA; Dihydroxyacetone phosphate; Cytidine monophosphate; NADPH; NADP; hexadec-2-enoyl-CoA; palmitoyl-CoA; hydron; water; phosphate; PA(16:0/16:1(9Z)); CL(10:0/18:0/20:0/20:1(13Z)); 1-MLCL(0:0/10:0/18:0/20:0); 2-MLCL(10:0/18:0/20:0/0:0); CDP-DG(10:0/18:0); CDP-DG(20:0/20:1(13Z)); PA(10:0/18:0); PGP(16:0/16:0); PG(16:0/16:0); Glycerone phosphate

Pathway: Cardiolipin Biosynthesis CL(10:0/18:0/20:0/20:1(13Z)) (PW005660)